KBase model GCF_000025345.1, a genome-scale metabolic model of Geodermatophilus obscurus DSM 43160: subsystems with one or two reactions
The model file names no subsystems; reactions are grouped by the subsystem or pathway that their identifiers have in BiGG, VMH, KEGG or MetaCyc, so a group may be only a fragment of its pathway.

- H2O + Isochorismate → Pyruvate + 2,3-Dihydroxy-2,3-dihydrobenzoate in the cytosol. Isochorismate pyruvate-hydrolase (EC 3.3.2.1), encoded by GOBS_RS05050.
- Isochorismate → Pyruvate + SALC in the cytosol. isochorismate pyruvate-lyase (salicylate-forming) (EC 4.2.99.21), encoded by GOBS_RS05515 and GOBS_RS24430.
Subsystem: Biosynthesis of siderophore group nonribosomal peptides

- H2O + ATP + GTP + Sulfate ⇌ Phosphate + PPi + GDP + H+ + APS in the cytosol. Sulfate adenyltransferase, encoded by GOBS_RS22830 and GOBS_RS22835.
Subsystem: Cysteine Metabolism

- H2O + PPi → 2 Phosphate + H+ in the cytosol. diphosphate phosphohydrolase (EC 3.6.1.1), encoded by GOBS_RS08810 and GOBS_RS03060 and GOBS_RS12730.
Subsystem: (aminomethyl)phosphonate degradation

- L-Serine + Homocysteine ⇌ H2O + Cystathionine in the cytosol. L-Serine hydro-lyase (adding homocysteine) (EC 4.2.1.22), encoded by GOBS_RS20570.
Subsystem: Methionine Metabolism

- NADH + O2 + 2 H+ + 1-Hydroxy-2-naphthoate → H2O + NAD + CO2 + 1,2-Naphthalenediol in the cytosol. 1-hydroxy-2-naphthoate,NADH:oxygen oxidoreductase (2-hydroxylating, decarboxylating) (EC 1.14.13.1, 1.14.13.135), encoded by GOBS_RS11470.
Subsystem: Polycyclic aromatic hydrocarbon degradation

- H2O [cytosol] → H2O [extracellular space]. H2Ot5, no gene assigned.
- L-Glutamate [extracellular space] + H+ [extracellular space] ⇌ L-Glutamate [cytosol] + H+ [cytosol]. GLUt2, encoded by GOBS_RS20135.
Subsystem: Transport, Vacuolar

- S-Dihydroorotate + Menaquinone 8 → Orotate + Menaquinol 8 in the cytosol. dihydroorotic acid (menaquinone-8) (EC 1.3.3.1), encoded by GOBS_RS15305.
Subsystem: Purine and Pyrimidine Biosynthesis

- L-Glutamate + L-3-Cyanoalanine ⇌ H2O + gamma-Glutamyl-beta-cyanoalanine in the cytosol. (5-Glutamyl)-peptide:amino-acid 5-glutamyltransferase (EC 2.3.2.2), encoded by GOBS_RS11410 and GOBS_RS05415.
Subsystem: Cyanoamino acid metabolism

- 0.5 O2 + H+ + Precorrin 3A ⇌ Precorrin 3B in the cytosol. Precorrin 3A + Oxygen <=> Precorrin 3B, encoded by GOBS_RS02885.
Subsystem: Vitamin B12 metabolism

- Glycerol [cytosol] ⇌ Glycerol [extracellular space]. glycerol transport in/out via diffusion reversible, encoded by GOBS_RS24710.
Subsystem: glycerol degradation I

- NADH + FMN + 2 H+ → NAD + FMNH2 in the cytosol. FMNH2:NAD+ oxidoreductase (EC 1.5.1.-, 1.5.1.29, 1.5.1.39), encoded by GOBS_RS10530.
Subsystem: Butirosin and neomycin biosynthesis

- Muconolactone ⇌ H+ + cis,cis-Muconate in the cytosol. 2,5-Dihydro-5-oxofuran-2-acetate lyase (decyclizing) (EC 5.5.1.1), encoded by GOBS_RS06370.
- Muconolactone ⇌ 3-oxoadipate-enol-lactone in the cytosol. 5-oxo-2,5-dihydrofuran-2-acetate delta3-delat2-isomerase (EC 5.3.3.4), encoded by GOBS_RS06360.
Subsystem: catechol degradation to beta-ketoadipate

- Isopentenyldiphosphate + all-trans-Hexaprenyl diphosphate → PPi + H+ + all-trans-Heptaprenyl diphosphate in the cytosol. trans-hexaprenyltranstransferase (EC 2.5.1.-, 2.5.1.30), encoded by GOBS_RS22255.
Subsystem: Teichoic acid biosynthesis

- Sedoheptulose 1,7-bisphosphate ⇌ Glycerone-phosphate + D-Erythrose4-phosphate in the cytosol. Sedoheptulose 1,7-bisphosphate D-glyceraldehyde-3-phosphate-lyase (EC 4.1.2.-, 4.1.2.13), encoded by GOBS_RS23420.
- D-fructose-6-phosphate + Glyceraldehyde3-phosphate ⇌ D-Xylulose5-phosphate + D-Erythrose4-phosphate in the cytosol. D-Fructose 6-phosphate:D-glyceraldehyde-3-phosphate glycolaldehyde transferase (EC 2.2.1.1), encoded by GOBS_RS10065 or GOBS_RS08465 or GOBS_RS08460.
Subsystem: Carbon fixation in photosynthetic organisms

- ATP + NH3 + Undecaprenyl-diphospho-N-acetylmuramoyl-(N-acetylglucosamine)-L-alanyl-D-glutamyl-L-lysyl-D-alanyl-D-alanine → ADP + Phosphate + H+ + Undecaprenyl-diphospho-N-acetylmuramoyl-(N-acetylglucosamine)-L-alanyl-D-glutaminyl-L-lysyl-D-alanyl-D-alanine in the cytosol. Undecaprenyl-diphospho-N-acetylmuramoyl-(N-acetylglucosamine)- (EC 6.3.1.2), encoded by GOBS_RS16655 and GOBS_RS16525.
Subsystem: Peptidoglycan Metabolism

- H2O + Benzamide → NH3 + Benzoate in the cytosol. Acylamide aminohydrolase (EC 3.5.1.4), encoded by GOBS_RS00250.
Subsystem: Aminobenzoate degradation

- APS + trdrd → AMP + H+ + Sulfite + trdox in the cytosol. AMP,sulfite:thioredoxin-disulfide oxidoreductase(adenosine-5'-phosphosulfate-forming) (EC 1.8.4.10), encoded by GOBS_RS05330.
- 3-phosphoadenylylsulfate + trdrd → Adenosine 3-5-bisphosphate + H+ + Sulfite + trdox in the cytosol. adenosine 3',5'-bisphosphate,sulfite:oxidized-thioredoxin oxidoreductase (3'-phosphoadenosine-5'-phosphosulfate -forming) (EC 1.8.4.8), encoded by GOBS_RS05330.
Subsystem: Sulfur metabolism

- D-Glucose [extracellular space] + H+ [extracellular space] ⇌ D-Glucose [cytosol] + H+ [cytosol]. D-glucose transport in via proton symport, encoded by GOBS_RS12365.
Subsystem: 1,3-propanediol biosynthesis (engineered)

- 2 H+ + 2 O2- → O2 + H2O2 in the cytosol. Superoxide:superoxide oxidoreductase (EC 1.15.1.1), encoded by GOBS_RS11645.
Subsystem: superoxide radicals degradation

- H2O + GTP → Formate + H+ + 7,8-Dihydroneopterin 3'-triphosphate in the cytosol. GTP 7,8-8,9-dihydrolase (EC 3.5.4.16), encoded by GOBS_RS03090.
- 1-4-Dihydroxy-2-naphthoate + Farnesylfarnesylgeraniol → CO2 + PPi + 2-Demethylmenaquinol 8 in the cytosol. 1,4-dihydroxy-2-naphthoate octaprenyltransferase (EC 2.5.1.74), no gene assigned.
Subsystem: superpathway of chorismate metabolism

- L-Malate + Ubiquinone-8 → Oxaloacetate + Ubiquinol-8 in the cytosol. FAD-dependent malate dehydrogenase (EC 1.1.5.4, 1.1.99.16), encoded by GOBS_RS11750 and GOBS_RS15925.
Subsystem: TCA cycle VII (acetate-producers)

- Acetate + Butyryl-CoA ⇌ Acetyl-CoA + Butyrate in the cytosol. Butanoyl-CoA:acetate CoA-transferase (EC 2.8.3.8), encoded by GOBS_RS16855.
- ATP + CoA + Acetoacetate → PPi + AMP + H+ + Acetoacetyl-CoA in the cytosol. Acetoacetate:CoA ligase (AMP-forming) (EC 6.2.1.16), encoded by (GOBS_RS02205 and GOBS_RS04550 and GOBS_RS04005 and GOBS_RS23975) or (GOBS_RS11630 and GOBS_RS16315 and GOBS_RS08955 and GOBS_RS15015 and GOBS_RS22450 and GOBS_RS18270 and GOBS_RS20330 and GOBS_RS04005 and GOBS_RS10195).
Subsystem: Butanoate metabolism

- NADH + O2 + 2 H+ + SALC → H2O + NAD + CO2 + Catechol in the cytosol. salicylate,NADH:oxygen oxidoreductase (1-hydroxylating, decarboxylating) (EC 1.14.13.1), encoded by GOBS_RS11470.
Subsystem: Dioxin degradation

- NADH [cytosol] + 4.5 H+ [cytosol] + Ubiquinone-8 [cytosol] ⇌ NAD [cytosol] + 3.5 H+ [extracellular space] + Ubiquinol-8 [cytosol]. NADH dehydrogenase (ubiquinone-8 & 3.5 protons) (EC 1.6.5.3), encoded by GOBS_RS08385 or (GOBS_RS22320 and GOBS_RS22310 and GOBS_RS08380 and GOBS_RS22315 and GOBS_RS08405 and GOBS_RS22290 and GOBS_RS22285 and GOBS_RS22270 and GOBS_RS22265 and GOBS_RS22280 and GOBS_RS22295 and GOBS_RS25810 and GOBS_RS22275 and GOBS_RS22260 and GOBS_RS22300 and GOBS_RS08400 and GOBS_RS22325 and GOBS_RS08395 and GOBS_RS08390).
Subsystem: Oxidoreduction of electron transfer metabolites

- 3 H+ + kdo2-lipid a + ADP-L-glycero-D-manno-heptose → ADP + heptosyl-kdo2-lipidA in the cytosol. heptosyltransferase I (LPS core synthesis) (EC 2.4.-.-), no gene assigned.
- ADP-L-glycero-D-manno-heptose + heptosyl-kdo2-lipidA ⇌ ADP + heptosyl-heptosyl-kdo2-lipidA in the cytosol. heptosyltransferase II (LPS core synthesis) (EC 2.-.-.-), encoded by GOBS_RS02310.
Subsystem: Lipid A-core biosynthesis (E. coli K-12)

- NADH + H+ + (2E)-Hexadecenoyl-CoA → NAD + Palmitoyl-CoA in the cytosol. acyl-CoA dehydrogenase (hexadecanoyl-CoA), encoded by GOBS_RS21300 and GOBS_RS19110 and GOBS_RS08900 and GOBS_RS13610 and GOBS_RS11640 and GOBS_RS06770.
Subsystem: Lipids

- Phosphoenolpyruvate + Glycerone ⇌ Pyruvate + Glycerone-phosphate in the cytosol. Phosphoenolpyruvate:glycerone phosphotransferase (EC 2.7.1.121), encoded by (GOBS_RS11480 and GOBS_RS16065) or (GOBS_RS11480 and GOBS_RS16065) or GOBS_RS11485 or GOBS_RS16065 or GOBS_RS11490.
Subsystem: glycerol degradation V

- H2O + GSH ⇌ L-Glutamate + Cys-Gly in the cytosol. glutathione gamma-glutamylaminopeptidase (EC 2.3.2.2, 3.4.19.13), encoded by GOBS_RS11410 and GOBS_RS05415.
- H2O + Cys-Gly ⇌ Glycine + L-Cysteine in the cytosol. L-cysteinylglycine dipeptidase (EC 3.4.11.1, 3.4.11.2, 3.4.11.23), encoded by (GOBS_RS20580 and GOBS_RS21950) or (GOBS_RS16455 and GOBS_RS05485) or GOBS_RS15390 or GOBS_RS07615.
Subsystem: Glutathione metabolism

- NAD + 6-Phospho-D-gluconate ⇌ NADH + CO2 + D-Ribulose5-phosphate in the cytosol. rxn11040 (EC 1.1.1.343, 1.1.1.44), encoded by GOBS_RS00015.
Subsystem: heterolactic fermentation

- ADP [cytosol] + Phosphate [cytosol] + 4 H+ [extracellular space] ⇌ H2O [cytosol] + ATP [cytosol] + 3 H+ [cytosol]. F(1)-ATPase (EC 3.6.3.14, 7.1.2.2), encoded by GOBS_RS20220 and GOBS_RS20205 and GOBS_RS20215 and GOBS_RS20240 and GOBS_RS20210 and GOBS_RS20195.
Subsystem: ATP biosynthesis

- S-Adenosyl-L-methionine + UroporphyrinogenIII ⇌ S-Adenosyl-homocysteine + H+ + Precorrin 1 in the cytosol. S-adenosyl-L-methionine:uroporphyrinogen-III C-methyltransferase (EC 2.1.1.107), encoded by GOBS_RS02690 and GOBS_RS22425.
- S-Adenosyl-L-methionine + Precorrin 1 ⇌ S-Adenosyl-homocysteine + Precorrin 2 in the cytosol. S-adenosyl-L-methionine:precorrin-1 C-methyltransferase (EC 2.1.1.107), encoded by GOBS_RS02690 and GOBS_RS22425.
Subsystem: adenosylcobalamin biosynthesis II (aerobic)

- L-Alanine ⇌ D-Alanine in the cytosol. alanine racemase (EC 5.1.1.1), encoded by GOBS_RS21835.
- ATP + 2 D-Alanine → ADP + Phosphate + H+ + Ala-Ala in the cytosol. D-AlanineD-Alanine ligase (ADP-forming) (EC 6.3.2.4), no gene assigned.
Subsystem: D-Alanine metabolism

- NADH + H+ + Ubiquinone-8 → NAD + Ubiquinol-8 in the cytosol. dihydronicotinamide adenine dinucleotide-coenzyme Q reductase (EC 1.6.5.2, 1.6.5.3, 1.6.5.9), encoded by GOBS_RS18775 and GOBS_RS09490.
- Succinate + Ubiquinone-8 ⇌ Fumarate + Ubiquinol-8 in the cytosol. fumarate reductase complex (i.e. FRD, involved in anaerobic respiration, repressed in aerobic respiration) (EC 1.3.5.1, 1.3.99.1), encoded by (GOBS_RS08840 and GOBS_RS05235) or (GOBS_RS05230 and GOBS_RS08840 and GOBS_RS05235 and GOBS_RS08835).
Subsystem: aerobic respiration I (cytochrome c)

- Isopentenyldiphosphate + Geranylgeranyl diphosphate → PPi + H+ + pendp in the cytosol. geranylgeranyl-diphosphate:isopentenyl-diphosphate transtransferase (EC 2.5.1.81), encoded by GOBS_RS22255.
Subsystem: ophiobolin F biosynthesis

- UDP-N-acetylglucosamine + Undecaprenylphosphate ⇌ UMP + Undecaprenyl diphospho N-acetyl-glucosamine in the cytosol. UDP-N-acetyl-D-glucosamine:undecaprenyl-phosphate N-acetyl-D-glucosamine phosphotransferase (EC 2.7.8.33), encoded by GOBS_RS20250.
Subsystem: enterobacterial common antigen biosynthesis

- Isopentenyldiphosphate + pendp → PPi + H+ + all-trans-Hexaprenyl diphosphate in the cytosol. PPTT (EC 2.5.1.-, 2.5.1.33), encoded by GOBS_RS22255.
Subsystem: Quinone Biosynthesis

- H2O + ATP + Selenide ⇌ Phosphate + AMP + 2 H+ + Selenophosphate in the cytosol. ATP:selenide, water phosphotransferase (EC 2.7.9.3), encoded by GOBS_RS08030.
Subsystem: Selenocompound metabolism

- Homocysteine + S-Methyl-L-methionine ⇌ 2 L-Methionine + H+ in the cytosol. S-methylmethionine homocysteine transmethylase (EC 2.1.1.10), encoded by GOBS_RS14955.
Subsystem: L-methionine salvage from L-homocysteine

- NADH + H+ + (2E)-Hexenoyl-CoA → NAD + Hexanoyl-CoA in the cytosol. trans-2-hexenoyl-CoA  reductase (NAD+) (EC 1.3.1.44), encoded by GOBS_RS21300 and GOBS_RS19110 and GOBS_RS08900 and GOBS_RS13610 and GOBS_RS11640 and GOBS_RS06770.
Subsystem: pyruvate fermentation to hexanol (engineered)

- ATP + CoA + ocdca → PPi + AMP + H+ + strcoa in the cytosol. acyl-coenzyme A ligase (EC 6.2.1.3), encoded by GOBS_RS11630 and GOBS_RS16315 and GOBS_RS08955 and GOBS_RS15015 and GOBS_RS22450 and GOBS_RS18270 and GOBS_RS20330 and GOBS_RS04005 and GOBS_RS10195.
- ATP + CoA + Myristic acid → PPi + AMP + H+ + Myristoyl-CoA in the cytosol. acyl-coenzyme A ligase (EC 6.2.1.3), encoded by GOBS_RS11630 and GOBS_RS16315 and GOBS_RS08955 and GOBS_RS15015 and GOBS_RS22450 and GOBS_RS18270 and GOBS_RS20330 and GOBS_RS04005 and GOBS_RS10195.
Subsystem: long-chain fatty acid activation

- O2 + 2-Oxoglutarate + Taurine → CO2 + Succinate + Sulfite + Aminoacetaldehyde in the cytosol. Taurine, 2-oxoglutarate:O2 oxidoreductase (sulfite-forming) (EC 1.14.11.17), encoded by GOBS_RS20620.
Subsystem: Taurine and hypotaurine metabolism

- NAD + 3-Hydroxyisobutyrate ⇌ NADH + H+ + 3-Oxo-2-methylpropanoate in the cytosol. 3-Hydroxy-2-methylpropanoate:NAD+ oxidoreductase (EC 1.1.1.31), encoded by GOBS_RS09260.
- NAD + 2-Isopropylmalate → NADH + CO2 + 4MOP in the cytosol. 3-isopropylmalate dehydrogenase, no gene assigned.
Subsystem: Valine, leucine, and isoleucine metabolism

- CO2 + H+ + Succinyl-CoA + Reducedferredoxin ⇌ CoA + 2-Oxoglutarate + Oxidizedferredoxin in the cytosol. 2-oxoglutarate synthase (rev) (EC 1.2.7.3), encoded by GOBS_RS22225 or GOBS_RS22230.
Subsystem: Central Metabolism

- Fumarate + FADH2 → FAD + Succinate + H+ in the cytosol. Succinate:(acceptor) oxidoreductase (EC 1.3.99.1), encoded by GOBS_RS08840 and GOBS_RS05235 and GOBS_RS08835 and GOBS_RS05230.
Subsystem: Carbon fixation pathways in prokaryotes

- H+ [extracellular space] + K+ [cytosol] ⇌ H+ [cytosol] + K+ [extracellular space]. potassium transport out via proton antiport (EC 2.A.37.-.-), encoded by GOBS_RS09220 and GOBS_RS09215.
Subsystem: Channel-type facilitator

- H2O + Acrylamide → NH3 + Acrylate in the cytosol. AMID5 (EC 3.5.1.4), encoded by GOBS_RS00250.
Subsystem: Styrene degradation

- UDP-glucose + D-glucose-6-phosphate ⇌ UDP + Trehalose 6-phosphate in the cytosol. UDPglucose:D-glucose-6-phosphate 1-alpha-D-glucosyltransferase (EC 2.4.1.15), encoded by GOBS_RS24565.
Subsystem: trehalose biosynthesis I

- H2O + DKDI → H+ + DKH in the cytosol. rxn03931 (EC 3.7.1.-), encoded by GOBS_RS13415.
Subsystem: Inositol Metabolism

- AMP + Triphosphate ⇌ ADP + PPi in the cytosol. adenylate kinase (Inorganic triphosphate), encoded by GOBS_RS21955.
Subsystem: Nucleotide Metabolism

- S-Dihydroorotate + Ubiquinone-8 → Orotate + Ubiquinol-8 in the cytosol. (S)-dihydroorotate:quinone oxidoreductase (EC 1.3.3.1, 1.3.5.2), encoded by GOBS_RS15305.
Subsystem: superpathway of histidine, purine, and pyrimidine biosynthesis

- K+ [extracellular space] ⇌ K+ [cytosol]. Potassium uptake (EC 1.A.1.-.-), encoded by GOBS_RS24020 and GOBS_RS07560.
Subsystem: Transport, Outer Membrane Porin

- NADP + H+ + Reducedferredoxin ⇌ NADPH + Oxidizedferredoxin in the cytosol. Ferredoxin:NADP+ oxidoreductase (EC 1.18.1.2), encoded by GOBS_RS04190.
Subsystem: Respiration

- ATP + Sedoheptulose7-phosphate ⇌ ADP + H+ + Sedoheptulose 1,7-bisphosphate in the cytosol. ATP:Sedoheptulose 7-phosphate 1-phosphotransferase (EC 2.7.1.11), encoded by GOBS_RS13690 and GOBS_RS16260 and GOBS_RS10980.
Subsystem: sedoheptulose bisphosphate bypass

- S-Adenosyl-L-methionine + trans-Aconitate ⇌ S-Adenosyl-homocysteine + (E)-3-(Methoxycarbonyl)pent-2-enedioate in the cytosol. S-adenosyl-L-methionine:(E)-prop-1-ene-1,2,3-tricarboxylate 2'-O-methyltransferase (EC 2.1.1.144), encoded by GOBS_RS03040.
Subsystem: Alternate Carbon

- NADP + D-glucose-6-phosphate ⇌ NADPH + H+ + 6-phospho-D-glucono-1-5-lactone in the cytosol. D-glucose-6-phosphate:NADP+ 1-oxidoreductase (EC 1.1.1.363, 1.1.1.49), encoded by GOBS_RS14325 and GOBS_RS10245 and GOBS_RS03900 and GOBS_RS10050.
Subsystem: pentose phosphate pathway (oxidative branch) I

- ATP + CoA + octadecenoate → PPi + AMP + Octadecenoyl-CoA in the cytosol. fatty-acid--CoA ligase (octadecenoate), encoded by GOBS_RS11630 and GOBS_RS16315 and GOBS_RS08955 and GOBS_RS15015 and GOBS_RS22450 and GOBS_RS18270 and GOBS_RS20330 and GOBS_RS04005 and GOBS_RS10195.
Subsystem: Fatty acid activation

- Pyruvate + L-Aspartate4-semialdehyde → 2 H2O + H+ + Dihydrodipicolinate in the cytosol. L-Aspartate-4-semialdehyde hydro-lyase (adding pyruvate and cyclizing) (EC 4.2.1.52), no gene assigned.
Subsystem: L-lysine biosynthesis I

- 15 NADPH + Acetyl-CoA + 22 H+ + 8 Malonyl-CoA → 7 H2O + 15 NADP + 9 CoA + 8 CO2 + octadecenoate in the cytosol. b-ketoacyl synthetase (n-C18:1), no gene assigned.
Subsystem: Fatty acid synthesis

- NAD + CoA + 3MOP → NADH + CO2 + 2-Methylbutyryl-CoA in the cytosol. (S)-3-methyl-2-oxopentanoate:NAD+ 2-oxidoreductase (CoA-methylbutanoylating) (EC 1.2.1.-, 1.2.1.25), no gene assigned.
Subsystem: L-isoleucine degradation I

- D-Ribulose → D-Arabinose in the cytosol. D-arabinose aldose-ketose-isomerase (EC 5.3.1.3), no gene assigned.
Subsystem: D-arabinose degradation II